Lactobacillus rhamnosus L34 (Tjmoutinho/Lactobacillus): Retinol metabolism
Organism: Lacticaseibacillus rhamnosus
4 reactions and 3 genes.
The model file names no subsystems; reactions are grouped by the subsystem or pathway that their identifiers have in BiGG, VMH, KEGG or MetaCyc, so a group may be only a fragment of its pathway.

1. Palmitoyl-CoA:retinol O-acyltransferase, EC 2.3.1.76
   Palmitoyl-CoA + Retinol <=> CoA + Retinol palmitate  (cytosol)
   Genes: 1390384_._3_._peg_._881

2. Acyl-CoA:retinol O-acyltransferase, EC 2.3.1.76
   Retinol + Acyl-CoA <=> CoA + H+ + Retinyl ester  (cytosol)
   Genes: 1390384_._3_._peg_._881

3. Retinol:NAD+ oxidoreductase, EC 1.1.1.1, 1.1.1.105
   NAD + Retinol <=> NADH + H+ + Retinal  (cytosol)
   Genes: 1390384_._3_._peg_._1923 or 1390384_._3_._peg_._2856

4. Palmitoyl-CoA:retinol O-acyltransferase, EC 2.3.1.76
   Palmitoyl-CoA + 11-cis-Retinol <=> CoA + 11-cis-Retinyl palmitate  (cytosol)
   Genes: 1390384_._3_._peg_._881

Genes: 1390384_._3_._peg_._881, 1390384_._3_._peg_._1923, 1390384_._3_._peg_._2856